Biosynthesis of nucleotide sugars - Burkholderia savannae
KEGG pathway bsav01250
Organism: Burkholderia savannae (Prokaryotes > Bacteria > Betaproteobacteria > Burkholderia)
Projected from a reference pathway through KEGG orthologs, so not all of it need apply to this organism.
Class: Pathway map

[UDP-MurNAc biosynthesis, Fru-6P => UDP-MurNAc (module M00995, complete in this genome)]
1. D-Fructose 6-phosphate => D-Glucosamine 6-phosphate. L-Glutamine + D-Fructose 6-phosphate <=> L-Glutamate + D-Glucosamine 6-phosphate (R00768, EC 2.6.1.16). Catalysed by glutamine---fructose-6-phosphate transaminase (isomerizing): WS86_16380, WS86_17515, WS86_29240.
2. D-Glucosamine 6-phosphate => alpha-D-Glucosamine 1-phosphate. alpha-D-Glucosamine 1-phosphate <=> D-Glucosamine 6-phosphate (R02060, EC 5.4.2.10). Catalysed by phosphoglucosamine mutase: glmM (WS86_11890).
3. alpha-D-Glucosamine 1-phosphate => N-Acetyl-alpha-D-glucosamine 1-phosphate. Acetyl-CoA + alpha-D-Glucosamine 1-phosphate <=> CoA + N-Acetyl-alpha-D-glucosamine 1-phosphate (R05332, EC 2.3.1.157). Catalysed by bifunctional UDP-N-acetylglucosamine pyrophosphorylase / glucosamine-1-phosphate N-acetyltransferase: WS86_17510.
4. N-Acetyl-alpha-D-glucosamine 1-phosphate => UDP-N-acetyl-alpha-D-glucosamine. UTP + N-Acetyl-alpha-D-glucosamine 1-phosphate <=> Diphosphate + UDP-N-acetyl-alpha-D-glucosamine (R00416, EC 2.7.7.23). Catalysed by bifunctional UDP-N-acetylglucosamine pyrophosphorylase / glucosamine-1-phosphate N-acetyltransferase: WS86_17510.
5. UDP-N-acetyl-alpha-D-glucosamine => UDP-N-acetyl-3-(1-carboxyvinyl)-D-glucosamine. Phosphoenolpyruvate + UDP-N-acetyl-alpha-D-glucosamine <=> UDP-N-acetyl-3-(1-carboxyvinyl)-D-glucosamine + Orthophosphate (R00660, EC 2.5.1.7). Catalysed by UDP-N-acetylglucosamine 1-carboxyvinyltransferase: WS86_02465, WS86_23645.
6. UDP-N-acetyl-3-(1-carboxyvinyl)-D-glucosamine => UDP-N-acetylmuramate. UDP-N-acetylmuramate + NAD+ <=> UDP-N-acetyl-3-(1-carboxyvinyl)-D-glucosamine + NADH + H+ (R03191, EC 1.3.1.98). Catalysed by UDP-N-acetylmuramate dehydrogenase: WS86_14620. Alternatively: UDP-N-acetylmuramate + NADP+ <=> UDP-N-acetyl-3-(1-carboxyvinyl)-D-glucosamine + NADPH + H+ (R03192, EC 1.3.1.98). Catalysed by UDP-N-acetylmuramate dehydrogenase: WS86_14620.

[ADP-LDmanHep biosynthesis, sedoheptulose-7P => ADP-LDmanHep (module M00064, complete in this genome)]
1. Sedoheptulose 7-phosphate <=> D-glycero-beta-D-manno-Heptose 7-phosphate (R05645, EC 5.3.1.28). Catalysed by D-sedoheptulose 7-phosphate isomerase: WS86_01625.
2. D-glycero-beta-D-manno-Heptose 7-phosphate => D-glycero-beta-D-manno-Heptose 1,7-bisphosphate. ATP + D-glycero-beta-D-manno-Heptose 7-phosphate <=> ADP + D-glycero-beta-D-manno-Heptose 1,7-bisphosphate (R05646, EC 2.7.1.167). Catalysed by D-glycero-beta-D-manno-heptose-7-phosphate kinase: WS86_04870, WS86_05795.
3. D-glycero-beta-D-manno-Heptose 1,7-bisphosphate => D-glycero-beta-D-manno-Heptose 1-phosphate. D-glycero-beta-D-manno-Heptose 1,7-bisphosphate + H2O <=> D-glycero-beta-D-manno-Heptose 1-phosphate + Orthophosphate (R05647, EC 3.1.3.82). Catalysed by D-glycero-D-manno-heptose 1,7-bisphosphate phosphatase: WS86_15660.
4. D-glycero-beta-D-manno-Heptose 1-phosphate => ADP-D-glycero-beta-D-manno-heptose. ATP + D-glycero-beta-D-manno-Heptose 1-phosphate <=> Diphosphate + ADP-D-glycero-beta-D-manno-heptose (R05644, EC 2.7.7.70). Catalysed by D-glycero-beta-D-manno-heptose 1-phosphate adenylyltransferase: WS86_16915.
5. ADP-D-glycero-beta-D-manno-heptose <=> ADP-L-glycero-beta-D-manno-heptose (R05176, EC 5.1.3.20). Catalysed by ADP-L-glycero-D-manno-heptose 6-epimerase: WS86_05800.

[CMP-KDO biosynthesis, ribulose-5P => CMP-KDO (module M00063, complete in this genome)]
1. D-Ribulose 5-phosphate => D-Arabinose 5-phosphate. D-Arabinose 5-phosphate <=> D-Ribulose 5-phosphate (R01530, EC 5.3.1.13). Catalysed by arabinose-5-phosphate isomerase: WS86_04375, WS86_16170.
2. D-Arabinose 5-phosphate => 3-Deoxy-D-manno-octulosonate 8-phosphate. 3-Deoxy-D-manno-octulosonate 8-phosphate + Orthophosphate <=> Phosphoenolpyruvate + D-Arabinose 5-phosphate + H2O (R03254, EC 2.5.1.55). Catalysed by 2-dehydro-3-deoxyphosphooctonate aldolase (KDO 8-P synthase): WS86_04365, WS86_07215.
3. 3-Deoxy-D-manno-octulosonate 8-phosphate => 3-Deoxy-D-manno-octulosonate. 3-Deoxy-D-manno-octulosonate 8-phosphate + H2O <=> 3-Deoxy-D-manno-octulosonate + Orthophosphate (R03350, EC 3.1.3.45). Catalysed by 3-deoxy-D-manno-octulosonate 8-phosphate phosphatase (KDO 8-P phosphatase): WS86_04370, WS86_16175.
4. 3-Deoxy-D-manno-octulosonate => CMP-3-deoxy-D-manno-octulosonate. CTP + 3-Deoxy-D-manno-octulosonate <=> Diphosphate + CMP-3-deoxy-D-manno-octulosonate (R03351, EC 2.7.7.38). Catalysed by 3-deoxy-manno-octulosonate cytidylyltransferase (CMP-KDO synthetase): WS86_14580.

[dTDP-L-Rha biosynthesis, Glc-1P => dTDP-L-Rha (module M00793, complete in this genome)]
1. D-Glucose 1-phosphate => dTDP-glucose. dTTP + D-Glucose 1-phosphate <=> Diphosphate + dTDP-glucose (R02328, EC 2.7.7.24). Catalysed by glucose-1-phosphate thymidylyltransferase: WS86_04835.
2. dTDP-glucose => dTDP-4-oxo-6-deoxy-D-glucose. dTDP-glucose <=> dTDP-4-oxo-6-deoxy-D-glucose + H2O (R06513, EC 4.2.1.46). Catalysed by dTDP-glucose 4,6-dehydratase: WS86_04830.
3. dTDP-4-oxo-6-deoxy-D-glucose <=> dTDP-4-dehydro-beta-L-rhamnose (R06514, EC 5.1.3.13). Catalysed by dTDP-4-dehydrorhamnose 3,5-epimerase: WS86_04840.
4. dTDP-4-dehydro-beta-L-rhamnose => dTDP-L-rhamnose. dTDP-L-rhamnose + NADP+ <=> dTDP-4-dehydro-beta-L-rhamnose + NADPH + H+ (R02777, EC 1.1.1.133). Catalysed by dTDP-4-dehydrorhamnose reductase: WS86_04845.

[UDP-MurNAc biosynthesis, anhMurNAc => UDP-MurNAc (module M00996, complete in this genome)]
1. 1,6-Anhydro-N-acetyl-beta-muramate => N-Acetylmuramic acid 6-phosphate. ATP + 1,6-Anhydro-N-acetyl-beta-muramate + H2O <=> ADP + N-Acetylmuramic acid 6-phosphate (R12755, EC 2.7.1.170). Catalysed by anhydro-N-acetylmuramic acid kinase: WS86_03695.
2. N-Acetylmuramic acid 6-phosphate => N-Acetylmuramate. N-Acetylmuramic acid 6-phosphate + H2O <=> N-Acetylmuramate + Orthophosphate (R11785, EC 3.1.3.105). Catalysed by N-acetyl-D-muramate 6-phosphate phosphatase: WS86_05725.
3. N-Acetylmuramate => N-Acetylmuramic acid alpha-1-phosphate. N-Acetylmuramate + ATP <=> N-Acetylmuramic acid alpha-1-phosphate + ADP (R11024, EC 2.7.1.221). Catalysed by N-acetylmuramate 1-kinase: WS86_15710.
4. N-Acetylmuramic acid alpha-1-phosphate => UDP-N-acetylmuramate. N-Acetylmuramic acid alpha-1-phosphate + UTP <=> UDP-N-acetylmuramate + Diphosphate (R11025, EC 2.7.7.99). Catalysed by N-acetyl-alpha-D-muramate 1-phosphate uridylyltransferase: WS86_15715.

[UDP-Glc biosynthesis, Glc => UDP-Glc (module M00549, complete in this genome)]
1. alpha-D-Glucose => alpha-D-Glucose 6-phosphate. ATP + alpha-D-Glucose <=> ADP + alpha-D-Glucose 6-phosphate (R01786, EC 2.7.1.2). Catalysed by glucokinase: WS86_05215.
2. alpha-D-Glucose 6-phosphate => D-Glucose 1-phosphate. D-Glucose 1-phosphate <=> alpha-D-Glucose 6-phosphate (R00959, EC 5.4.2.2). Catalysed by phosphomannomutase / phosphoglucomutase: WS86_04935.
3. D-Glucose 1-phosphate => UDP-glucose. UTP + D-Glucose 1-phosphate <=> Diphosphate + UDP-glucose (R00289, EC 2.7.7.9). Catalysed by UTP--glucose-1-phosphate uridylyltransferase: WS86_04380, WS86_10875, WS86_27310.

[GDP-Man biosynthesis, Fru-6P => GDP-Man (module M01000, complete in this genome)]
1. D-Fructose 6-phosphate <=> D-Mannose 6-phosphate. D-Mannose 6-phosphate <=> D-Fructose 6-phosphate (R00772, EC 5.3.1.8). Catalysed by mannose-1-phosphate guanylyltransferase / mannose-6-phosphate isomerase: WS86_04185, WS86_15965, WS86_28290.
2. D-Mannose 6-phosphate <=> D-Mannose 1-phosphate (R01818, EC 5.4.2.8). Catalysed by phosphomannomutase / phosphoglucomutase: WS86_04935.
3. D-Mannose 1-phosphate => GDP-mannose. GTP + D-Mannose 1-phosphate <=> Diphosphate + GDP-mannose (R00885, EC 2.7.7.13). Catalysed by mannose-1-phosphate guanylyltransferase / mannose-6-phosphate isomerase: WS86_04185, WS86_15965, WS86_28290.

[GDP-6-deoxy-Tal biosynthesis, GDP-Man => GDP-6-deoxy-Tal (module M01019, complete in this genome)]
1. GDP-mannose => GDP-4-dehydro-6-deoxy-D-mannose. GDP-mannose <=> GDP-4-dehydro-6-deoxy-D-mannose + H2O (R00888, EC 4.2.1.47). Catalysed by GDPmannose 4,6-dehydratase: WS86_04205, WS86_27340.
2. GDP-4-dehydro-6-deoxy-D-mannose => GDP-6-deoxy-D-talose. GDP-6-deoxy-D-talose + NAD+ <=> GDP-4-dehydro-6-deoxy-D-mannose + NADH + H+ (R03396, EC 1.1.1.135). Catalysed by GDP-6-deoxy-D-talose 4-dehydrogenase: WS86_04210, WS86_27345. Alternatively: GDP-6-deoxy-D-talose + NADP+ <=> GDP-4-dehydro-6-deoxy-D-mannose + NADPH + H+ (R03398, EC 1.1.1.135). Catalysed by GDP-6-deoxy-D-talose 4-dehydrogenase: WS86_04210, WS86_27345.

[GDP-DDmanHep biosynthesis, sedoheptulose-7P => GDP-DDmanHep (module M01028, partly present)]
1. Sedoheptulose 7-phosphate <=> D-glycero-alpha-D-manno-Heptose 7-phosphate (R09769, EC 5.3.1.28). Catalysed by D-sedoheptulose 7-phosphate isomerase: WS86_01625.
2. D-glycero-alpha-D-manno-Heptose 7-phosphate => D-glycero-alpha-D-manno-Heptose 1,7-bisphosphate. Reaction R09770. No gene is listed for this step.
3. D-glycero-alpha-D-manno-Heptose 1,7-bisphosphate => D-glycero-alpha-D-manno-Heptose 1-phosphate. D-glycero-alpha-D-manno-Heptose 1,7-bisphosphate + H2O <=> D-glycero-alpha-D-manno-Heptose 1-phosphate + Orthophosphate (R09771, EC 3.1.3.83). Catalysed by D-glycero-D-manno-heptose 1,7-bisphosphate phosphatase: WS86_15660.
4. D-glycero-alpha-D-manno-Heptose 1-phosphate => GDP-D-glycero-alpha-D-manno-heptose. Reaction R09772. No gene is listed for this step.

[Further reactions]
- CDP-4-dehydro-6-deoxy-D-glucose => CDP-4-dehydro-3,6-dideoxy-D-glucose. CDP-4-dehydro-3,6-dideoxy-D-glucose + NAD+ + H2O <=> CDP-4-dehydro-6-deoxy-D-glucose + NADH + H+ (R03391, EC 1.17.1.1). Catalysed by CDP-4-dehydro-6-deoxyglucose reductase, E3: WS86_14300.
- CDP-4-dehydro-6-deoxy-D-glucose => CDP-4-dehydro-3,6-dideoxy-D-glucose. CDP-4-dehydro-3,6-dideoxy-D-glucose + NADP+ + H2O <=> CDP-4-dehydro-6-deoxy-D-glucose + NADPH + H+ (R03392, EC 1.17.1.1). Catalysed by CDP-4-dehydro-6-deoxyglucose reductase, E3: WS86_14300.
- dTDP-4-oxo-6-deoxy-D-glucose => dTDP-4-amino-4,6-dideoxy-D-glucose. dTDP-4-amino-4,6-dideoxy-D-glucose + 2-Oxoglutarate <=> dTDP-4-oxo-6-deoxy-D-glucose + L-Glutamate (R02773, EC 2.6.1.33). Catalysed by dTDP-4-amino-4,6-dideoxy-D-glucose transaminase: WS86_01370.
- UDP-glucose => UDP-glucuronate. UDP-glucose + H2O + 2 NAD+ <=> UDP-glucuronate + 2 NADH + 2 H+ (R00286, EC 1.1.1.22). Catalysed by UDPglucose 6-dehydrogenase: WS86_05790, WS86_28280.
- UDP-N-acetyl-alpha-D-glucosamine <=> UDP-N-acetyl-D-mannosamine (R00420, EC 5.1.3.14). Catalysed by UDP-N-acetylglucosamine 2-epimerase (non-hydrolysing): WS86_29280.
- UDP-glucose <=> UDP-alpha-D-galactose (R00291, EC 5.1.3.2). Catalysed by UDP-glucose 4-epimerase: WS86_04915.
- alpha-D-Glucose 6-phosphate <=> D-Fructose 6-phosphate (R13199, EC 5.3.1.9). Catalysed by glucose-6-phosphate isomerase: WS86_08215.
- N-Acetyl-D-glucosamine => N-Acetyl-alpha-D-glucosamine 1-phosphate. N-Acetyl-D-glucosamine + ATP <=> N-Acetyl-alpha-D-glucosamine 1-phosphate + ADP (R08968, EC 2.7.1.162, 2.7.1.-). Catalysed by N-acetylmuramate 1-kinase: WS86_15710.
- D-Fructose => D-Fructose 6-phosphate. ATP + D-Fructose <=> ADP + D-Fructose 6-phosphate (R00760, EC 2.7.1.4). Catalysed by fructokinase: WS86_14840, WS86_17470.

[Modules complete in this genome]
- CMP-KDO biosynthesis, ribulose-5P => CMP-KDO (M00063)
- ADP-LDmanHep biosynthesis, sedoheptulose-7P => ADP-LDmanHep (M00064)
- UDP-Glc biosynthesis, Glc => UDP-Glc (M00549)
- dTDP-L-Rha biosynthesis, Glc-1P => dTDP-L-Rha (M00793)
- UDP-GlcNAc biosynthesis, prokaryotes, Fru-6P => UDP-GlcNAc (M00909)
- UDP-MurNAc biosynthesis, Fru-6P => UDP-MurNAc (M00995)
- UDP-MurNAc biosynthesis, anhMurNAc => UDP-MurNAc (M00996)
- GDP-Man biosynthesis, Fru-6P => GDP-Man (M01000)
- GDP-6-deoxy-Tal biosynthesis, GDP-Man => GDP-6-deoxy-Tal (M01019)
